One subsystem of bin_013 (David-Lee86/min-com-choc), a genome-scale metabolic model of an organism or community that the file does not name: 3 reactions and 3 genes.

- carbamate + 2 H+ => CO2 + ammonium in the cytosol. cyanase, no gene assigned.
- carbamate + ATP <=> carbamoyl phosphate + ADP in the cytosol. ATP:carbamate phosphotransferase, no gene assigned.
- H+ + L-citrulline + phosphate => L-ornithine + carbamoyl phosphate in the cytosol. Carbamoyl-phosphate:L-ornithine carbamoyltransferase, encoded by (bin_013_contig38_13753_14046_-) or (bin_013_contig38_14004_14756_-) or (bin_013_contig38_17616_18401_-).

Genes: bin_013_contig38_13753_14046_-, bin_013_contig38_14004_14756_-, bin_013_contig38_17616_18401_-

Subsystem: L-citrulline degradation